One subsystem of EMBL GEMs Mycoplasma hominis ATCC 23114, a genome-scale metabolic model of Mycoplasma hominis ATCC 23114: 11 reactions.
The model file names no subsystems; reactions are grouped by the subsystem or pathway that their identifiers have in BiGG, VMH, KEGG or MetaCyc, so a group may be only a fragment of its pathway.

1. Acyl-[acyl-carrier-protein] synthetase (n-C14:0), EC 6.2.1.20
   Acyl carrier protein + ATP + Tetradecanoate (n-C14:0) -> AMP + Myristoyl-ACP (n-C14:0ACP) + Diphosphate  (cytosol)

2. Acyl-[acyl-carrier-protein] synthetase  (n-C16:0), EC 6.2.1.20
   Acyl carrier protein + ATP + Hexadecanoate (n-C16:0) -> AMP + Palmitoyl-ACP (n-C16:0ACP) + Diphosphate  (cytosol)

3. Acyl-[acyl-carrier-protein] synthetase  (n-C18:1)
   Acyl carrier protein + ATP + Octadecenoate (n-C18:1) -> AMP + Cis-octadec-11-enoyl-[acyl-carrier protein] (n-C18:1) + Diphosphate  (cytosol)

4. Acyl-[acyl-carrier-protein] synthetase  (n-C18:0), EC 6.2.1.20
   Acyl carrier protein + ATP + Octadecanoate (n-C18:0) -> AMP + Octadecanoyl-ACP (n-C18:0ACP) + Diphosphate  (cytosol)

5. Acyl-[acyl-carrier-protein] synthetase  (n-C12:0), EC 6.2.1.
   Acyl carrier protein + ATP + Dodecanoate (n-C12:0) -> AMP + Dodecanoyl-ACP (n-C12:0ACP) + Diphosphate  (cytosol)

6. Fatty-acid-CoA ligase (tetradecenoate transport via vectoral Co-A coupling)
   ATP [cytosol] + Coenzyme A [cytosol] + H+ [periplasm] + Tetradecenoate (n-C14:1) [periplasm] -> AMP [cytosol] + H+ [cytosol] + Diphosphate [cytosol] + Tetradecenoyl-CoA (n-C14:1CoA) [cytosol]

7. Fatty-acid-CoA thioesterase (tetradecenoate)
   H2O + Tetradecenoyl-CoA (n-C14:1CoA) -> Coenzyme A + H+ + Tetradecenoate (n-C14:1)  (cytosol)

8. Fatty-acid-CoA ligase (hexadecenoate transport via vectoral Co-A coupling)
   ATP [cytosol] + Coenzyme A [cytosol] + H+ [periplasm] + Hexadecenoate (n-C16:1) [periplasm] -> AMP [cytosol] + H+ [cytosol] + Hexadecenoyl-CoA (n-C16:1CoA) [cytosol] + Diphosphate [cytosol]

9. Fatty-acid-CoA thioesterase (hexadecenoate)
   H2O + Hexadecenoyl-CoA (n-C16:1CoA) -> Coenzyme A + H+ + Hexadecenoate (n-C16:1)  (cytosol)

10. Acyl-[acyl-carrier-protein] synthetase  (n-C16:1)
   Acyl carrier protein + ATP + Hexadecenoate (n-C16:1) -> AMP + Cis-hexadec-9-enoyl-[acyl-carrier protein] (n-C16:1) + Diphosphate  (cytosol)

11. PBP substrate translocator
   Undecaprenyl-diphospho-N-acetylmuramoyl-(N-acetylglucosamine)-L-ala-D-glu-meso-2,6-diaminopimeloyl-D-ala-D-ala [cytosol] <-> Undecaprenyl-diphospho-N-acetylmuramoyl-(N-acetylglucosamine)-L-ala-D-glu-meso-2,6-diaminopimeloyl-D-ala-D-ala [extracellular space]

Subsystem: Cell Envelope Biosynthesis